nicotine biosynthesis in an organism or community that the file does not name
Subsystem of filtered-Reactions.tbl (DriesClose/Validation-PaRMMoSaHN), a genome-scale metabolic model of an organism or community that the file does not name. It holds 5 reactions and 3 genes.

reaction | equation | compartment | EC | gene rule | PMID
rxn00262_c0: L-Aspartic acid:oxygen oxidoreductase (deaminating) | H2O + O2 + L-Aspartate => H2O2 + NH3 + Oxaloacetate | cytosol | 1.4.3.16 | HFBJIN_04425 or HFBJIN_04430 | -
rxn00338_c0: L-aspartate:oxygen oxidoreductase | O2 + L-Aspartate => H+ + H2O2 + Iminoaspartate | cytosol | 1.4.3.16 | HFBJIN_04425 or HFBJIN_04430 | -
rxn02988_c0: glycerone phosphate:iminosuccinate alkyltransferase (cyclizing) | Iminoaspartate + Glycerone-phosphate => 2 H2O + Phosphate + Quinolinate | cytosol | 2.5.1.72 | HFBJIN_04420 | -
rxn02402_c0: Nicotinate-nucleotide:pyrophosphate phosphoribosyltransferase (carboxylating) | H+ + PRPP + Quinolinate => PPi + CO2 + Nicotinate ribonucleotide | cytosol | 2.4.2.19 | HFBJIN_04425 or HFBJIN_04430 | -
rxn08168_c0: L-aspartate : fumarate oxidoreductase (deaminating) | L-Aspartate + Fumarate => H+ + Iminoaspartate + Succinate | cytosol | 1.4.3.16 | HFBJIN_04425 or HFBJIN_04430 | -